Metabolic pathways - Nitratidesulfovibrio liaohensis (part 2 of 6)
KEGG pathway clih01100
Organism: Nitratidesulfovibrio liaohensis (Prokaryotes > Bacteria > Thermodesulfobacteriota > Nitratidesulfovibrio)
The steps and any description are KEGG's general ones. This genome's genes are matched to them by orthology.
Only part of this genome's gene assignments is listed here.

[Biotin biosynthesis, pimeloyl-ACP/CoA => biotin (module M00123, complete in this genome)]
(2) New starting compound: Pimeloyl-CoA <=> 8-Amino-7-oxononanoate. Pimeloyl-CoA + L-Alanine <=> 8-Amino-7-oxononanoate + CoA + CO2 (R03210, EC 2.3.1.47). Catalysed by 8-amino-7-oxononanoate synthase: KPS_001208.
(3) 8-Amino-7-oxononanoate <=> 7,8-Diaminononanoate. S-Adenosyl-L-methionine + 8-Amino-7-oxononanoate <=> S-Adenosyl-4-methylthio-2-oxobutanoate + 7,8-Diaminononanoate (R03231, EC 2.6.1.62). Catalysed by adenosylmethionine---8-amino-7-oxononanoate aminotransferase: bioA (KPS_001202).
(4) 7,8-Diaminononanoate <=> Dethiobiotin. ATP + 7,8-Diaminononanoate + CO2 <=> ADP + Orthophosphate + Dethiobiotin (R03182, EC 6.3.3.3). Catalysed by dethiobiotin synthetase: bioD (KPS_001209).
(5) Dethiobiotin <=> Biotin. Dethiobiotin + Sulfur donor + 2 S-Adenosyl-L-methionine + 2 e- + 2 H+ <=> Biotin + 2 L-Methionine + 2 5'-Deoxyadenosine (R01078, EC 2.8.1.6). Catalysed by biotin synthase: bioB (KPS_001201).

[Adenine ribonucleotide biosynthesis, IMP => ADP,ATP (module M00049, complete in this genome)]
(1) IMP <=> N6-(1,2-Dicarboxyethyl)-AMP. GTP + IMP + L-Aspartate <=> GDP + Orthophosphate + N6-(1,2-Dicarboxyethyl)-AMP (R01135, EC 6.3.4.4). Catalysed by adenylosuccinate synthase: KPS_002182.
(2) N6-(1,2-Dicarboxyethyl)-AMP <=> AMP. N6-(1,2-Dicarboxyethyl)-AMP <=> Fumarate + AMP (R01083, EC 4.3.2.2). Catalysed by adenylosuccinate lyase: purB (KPS_001751).
(3) AMP <=> ADP. ATP + AMP <=> 2 ADP (R00127, EC 2.7.4.3). Catalysed by adenylate kinase: KPS_000395.
(4) ADP <=> ATP. ATP + NDP <=> ADP + Nucleoside triphosphate (R00331, EC 2.7.4.6). Catalysed by nucleoside-diphosphate kinase: ndk.

[CMP-KDO biosynthesis, ribulose-5P => CMP-KDO (module M00063, complete in this genome)]
(1) D-Ribulose 5-phosphate <=> D-Arabinose 5-phosphate. D-Arabinose 5-phosphate <=> D-Ribulose 5-phosphate (R01530, EC 5.3.1.13). Catalysed by arabinose-5-phosphate isomerase: KPS_002679.
(2) D-Arabinose 5-phosphate <=> 3-Deoxy-D-manno-octulosonate 8-phosphate. 3-Deoxy-D-manno-octulosonate 8-phosphate + Orthophosphate <=> Phosphoenolpyruvate + D-Arabinose 5-phosphate + H2O (R03254, EC 2.5.1.55). Catalysed by 2-dehydro-3-deoxyphosphooctonate aldolase (KDO 8-P synthase): kdsA (KPS_000551).
(3) 3-Deoxy-D-manno-octulosonate 8-phosphate <=> 3-Deoxy-D-manno-octulosonate. 3-Deoxy-D-manno-octulosonate 8-phosphate + H2O <=> 3-Deoxy-D-manno-octulosonate + Orthophosphate (R03350, EC 3.1.3.45). Catalysed by 3-deoxy-D-manno-octulosonate 8-phosphate phosphatase (KDO 8-P phosphatase): KPS_000550.
(4) 3-Deoxy-D-manno-octulosonate <=> CMP-3-deoxy-D-manno-octulosonate. CTP + 3-Deoxy-D-manno-octulosonate <=> Diphosphate + CMP-3-deoxy-D-manno-octulosonate (R03351, EC 2.7.7.38). Catalysed by 3-deoxy-manno-octulosonate cytidylyltransferase (CMP-KDO synthetase): KPS_002147, kdsB (KPS_002810).

[Citrate cycle, first carbon oxidation, oxaloacetate => 2-oxoglutarate (module M00010, complete in this genome)]
(1) Oxaloacetate + Acetyl-CoA <=> Citrate. Citrate + CoA <=> Acetyl-CoA + H2O + Oxaloacetate (R00351, EC 2.3.3.3). Catalysed by citrate (Re)-synthase: KPS_001834.
(2) Citrate <=> Isocitrate. Reaction R01325 then R01900 or R01324.
(3) Isocitrate <=> 2-Oxoglutarate. Isocitrate + NADP+ <=> Oxalosuccinate + NADPH + H+ (R01899, EC 1.1.1.42). Catalysed by isocitrate dehydrogenase: icd (KPS_001985). Then: Oxalosuccinate <=> 2-Oxoglutarate + CO2 (R00268, EC 1.1.1.42). Catalysed by isocitrate dehydrogenase: icd. Alternatively: Isocitrate + NADP+ <=> 2-Oxoglutarate + CO2 + NADPH + H+ (R00267, EC 1.1.1.42). Catalysed by isocitrate dehydrogenase: icd.

[Glycine cleavage system (module M00621, complete in this genome)]
(1) Glycine + Lipoylprotein <=> [Protein]-S8-aminomethyldihydrolipoyllysine + CO2 (R03425, EC 1.4.4.2). Catalysed by glycine cleavage system P protein (glycine dehydrogenase) subunit 1: gcvPA (KPS_000324); glycine cleavage system P protein (glycine dehydrogenase) subunit 2: gcvPB (KPS_000323).
(2) [Protein]-S8-aminomethyldihydrolipoyllysine + Tetrahydrofolate <=> Dihydrolipoylprotein + 5,10-Methylenetetrahydrofolate + Ammonia (R04125, EC 2.1.2.10). Catalysed by glycine cleavage system T protein (aminomethyltransferase): gcvT (KPS_000443).
(3) Dihydrolipoylprotein <=> Lipoylprotein. Dihydrolipoylprotein + NAD+ <=> Lipoylprotein + NADH + H+ (R03815, EC 1.8.1.4). Catalysed by dihydrolipoyl dehydrogenase: KPS_000322.
(4) From the substrate of step 2: Glycine + Tetrahydrofolate <=> Ammonia + 5,10-Methylenetetrahydrofolate. Glycine + Tetrahydrofolate + NAD+ <=> 5,10-Methylenetetrahydrofolate + Ammonia + CO2 + NADH + H+ (R01221, EC 1.4.1.27). Catalysed by glycine cleavage system P protein (glycine dehydrogenase) subunit 1: gcvPA; glycine cleavage system P protein (glycine dehydrogenase) subunit 2: gcvPB; dihydrolipoyl dehydrogenase: KPS_000322; glycine cleavage system T protein (aminomethyltransferase): gcvT; glycine cleavage system H protein: gcvH (KPS_000325).

[Leucine biosynthesis, 2-oxoisovalerate => 2-oxoisocaproate (module M00432, complete in this genome)]
(1) 3-Methyl-2-oxobutanoic acid + Acetyl-CoA <=> alpha-Isopropylmalate. alpha-Isopropylmalate + CoA <=> Acetyl-CoA + 3-Methyl-2-oxobutanoic acid + H2O (R01213, EC 2.3.3.13). Catalysed by 2-isopropylmalate synthase: cimA (KPS_000374), KPS_002040.
(2) alpha-Isopropylmalate => (2R,3S)-3-Isopropylmalate. alpha-Isopropylmalate <=> 2-Isopropylmaleate + H2O (R03968, EC 4.2.1.33). Catalysed by 3-isopropylmalate/(R)-2-methylmalate dehydratase large subunit: leuC (KPS_002041); 3-isopropylmalate/(R)-2-methylmalate dehydratase small subunit: KPS_002042. Then: (2R,3S)-3-Isopropylmalate <=> 2-Isopropylmaleate + H2O (R04001, EC 4.2.1.33). Catalysed by 3-isopropylmalate/(R)-2-methylmalate dehydratase large subunit: leuC; 3-isopropylmalate/(R)-2-methylmalate dehydratase small subunit: KPS_002042.
(3) (2R,3S)-3-Isopropylmalate <=> 4-Methyl-2-oxopentanoate. (2R,3S)-3-Isopropylmalate + NAD+ <=> (2S)-2-Isopropyl-3-oxosuccinate + NADH + H+ (R04426, EC 1.1.1.85). Catalysed by 3-isopropylmalate dehydrogenase: leuB (KPS_002043). Then: 4-Methyl-2-oxopentanoate + CO2 <=> (2S)-2-Isopropyl-3-oxosuccinate (R01652). Non-enzymatic.

[Dissimilatory sulfate reduction, sulfate => H2S (module M00596, complete in this genome)]
(1) Sulfate <=> Adenylyl sulfate. ATP + Sulfate <=> Diphosphate + Adenylyl sulfate (R00529, EC 2.7.7.4). Catalysed by sulfate adenylyltransferase: sat (KPS_000093).
(2) Adenylyl sulfate <=> Sulfite. AMP + Sulfite + FAD <=> Adenylyl sulfate + FADH2 (R08553, EC 1.8.99.2). Catalysed by adenylylsulfate reductase, subunit A: KPS_001953, aprA (KPS_003338); adenylylsulfate reductase, subunit B: aprB (KPS_003337).
(3) Sulfite <=> Protein-trisulfide. Protein-trisulfide + NAD+ + 3 H2O <=> Protein dithiol + Sulfite + NADH + H+ (R00861, EC 1.8.1.22). Catalysed by dissimilatory sulfite reductase alpha subunit: dsrA (KPS_001845); dissimilatory sulfite reductase beta subunit: dsrB (KPS_001846).
(4) Protein-trisulfide <=> Hydrogen sulfide. Hydrogen sulfide + Protein dithiol + 2 p-Benzoquinone <=> Protein-trisulfide + 2 Hydroquinone (R13227, EC 1.8.5.10). Catalysed by [DsrC]-trisulfide reductase subunit M: dsrM (KPS_000088); [DsrC]-trisulfide reductase subunit K: dsrK (KPS_000087); [DsrC]-trisulfide reductase subunit J: dsrJ (KPS_000086); [DsrC]-trisulfide reductase subunit O: KPS_000085; [DsrC]-trisulfide reductase subunit P: nrfD (KPS_000084).

[Pyruvate oxidation, pyruvate => acetyl-CoA (module M00307, complete in this genome)]
(1) Pyruvate + Thiamin diphosphate => 2-(alpha-Hydroxyethyl)thiamine diphosphate. Pyruvate + Thiamin diphosphate <=> 2-(alpha-Hydroxyethyl)thiamine diphosphate + CO2 (R00014, EC 2.2.1.6). Catalysed by acetolactate synthase I/II/III large subunit: ilvB; acetolactate synthase I/III small subunit: ilvN.
(2) 2-(alpha-Hydroxyethyl)thiamine diphosphate + Enzyme N6-(lipoyl)lysine => [Dihydrolipoyllysine-residue acetyltransferase] S-acetyldihydrolipoyllysine + Thiamin diphosphate. Reaction R03270.
(3) [Dihydrolipoyllysine-residue acetyltransferase] S-acetyldihydrolipoyllysine => Acetyl-CoA + Enzyme N6-(dihydrolipoyl)lysine. Reaction R02569.
  Alternative to steps 1-3: Pyruvate <=> Acetyl-CoA. Pyruvate + CoA + NAD+ <=> Acetyl-CoA + CO2 + NADH + H+ (R00209, EC 1.2.1.104). Catalysed by dihydrolipoyl dehydrogenase: KPS_000322. Alternatively: 2 Reduced ferredoxin + Acetyl-CoA + CO2 + 2 H+ <=> 2 Oxidized ferredoxin + Pyruvate + CoA (R01196, EC 1.2.7.1, 1.2.7.11). Catalysed by 2-oxoglutarate/2-oxoacid ferredoxin oxidoreductase subunit alpha: KPS_000223, KPS_000725, KPS_002296; 2-oxoglutarate/2-oxoacid ferredoxin oxidoreductase subunit beta: KPS_000224, KPS_000726, KPS_002297; pyruvate-ferredoxin/flavodoxin oxidoreductase: nifJ (KPS_002104). Alternatively: Pyruvate + CoA + Oxidized flavodoxin <=> Acetyl-CoA + CO2 + Reduced flavodoxin (R10866, EC 1.2.8.1). Catalysed by pyruvate-ferredoxin/flavodoxin oxidoreductase: nifJ.
(4) Enzyme N6-(dihydrolipoyl)lysine <=> Enzyme N6-(lipoyl)lysine. Enzyme N6-(dihydrolipoyl)lysine + NAD+ <=> Enzyme N6-(lipoyl)lysine + NADH + H+ (R07618, EC 1.8.1.4). Catalysed by dihydrolipoyl dehydrogenase: KPS_000322.

[dTDP-L-Rha biosynthesis, Glc-1P => dTDP-L-Rha (module M00793, complete in this genome)]
(1) D-Glucose 1-phosphate <=> dTDP-glucose. dTTP + D-Glucose 1-phosphate <=> Diphosphate + dTDP-glucose (R02328, EC 2.7.7.24). Catalysed by glucose-1-phosphate thymidylyltransferase: rfbA (KPS_001662).
(2) dTDP-glucose <=> dTDP-4-oxo-6-deoxy-D-glucose. dTDP-glucose <=> dTDP-4-oxo-6-deoxy-D-glucose + H2O (R06513, EC 4.2.1.46). Catalysed by dTDP-glucose 4,6-dehydratase: rfbB (KPS_000165).
(3) dTDP-4-oxo-6-deoxy-D-glucose <=> dTDP-4-dehydro-beta-L-rhamnose (R06514, EC 5.1.3.13). Catalysed by dTDP-4-dehydrorhamnose 3,5-epimerase: KPS_002156, rfbC (KPS_003124).
(4) dTDP-4-dehydro-beta-L-rhamnose <=> dTDP-L-rhamnose. dTDP-L-rhamnose + NADP+ <=> dTDP-4-dehydro-beta-L-rhamnose + NADPH + H+ (R02777, EC 1.1.1.133). Catalysed by dTDP-4-dehydrorhamnose reductase: rfbD (KPS_000164).

[Lipoic acid biosynthesis, plants and bacteria, octanoyl-ACP => dihydrolipoyl-E2/H (module M00881, complete in this genome)]
(1) Octanoyl-[acp] <=> [Lipoyl-carrier protein E2]-N6-octanoyl-L-lysine. Octanoyl-[acp] + Lipoyl-carrier protein E2 <=> [Lipoyl-carrier protein E2]-N6-octanoyl-L-lysine + Acyl-carrier protein (R12427, EC 2.3.1.181). Catalysed by lipoyl(octanoyl) transferase: lipB (KPS_001681).
(2) [Lipoyl-carrier protein E2]-N6-octanoyl-L-lysine <=> Enzyme N6-(dihydrolipoyl)lysine. [Lipoyl-carrier protein E2]-N6-octanoyl-L-lysine + [Fe-S] cluster scaffold protein carrying a [4Fe-4S]2+ cluster + 2 S-Adenosyl-L-methionine + 2 Reduced [2Fe-2S] ferredoxin + 8 H+ <=> Enzyme N6-(dihydrolipoyl)lysine + [Fe-S] cluster scaffold protein + 2 Hydrogen sulfide + 4 Fe2+ + 2 L-Methionine + 2 5'-Deoxyadenosine + 2 Oxidized [2Fe-2S] ferredoxin (R12423, EC 2.8.1.8). Catalysed by lipoyl synthase: lipA (KPS_001682).
(3) From the substrate of step 1: Octanoyl-[acp] <=> [Glycine cleavage system H]-N6-octanoyl-L-lysine. Octanoyl-[acp] + Glycine cleavage system H <=> [Glycine cleavage system H]-N6-octanoyl-L-lysine + Acyl-carrier protein (R12428, EC 2.3.1.181). Catalysed by lipoyl(octanoyl) transferase: lipB.
(4) [Glycine cleavage system H]-N6-octanoyl-L-lysine <=> Dihydrolipoylprotein. [Glycine cleavage system H]-N6-octanoyl-L-lysine + [Fe-S] cluster scaffold protein carrying a [4Fe-4S]2+ cluster + 2 S-Adenosyl-L-methionine + 2 Reduced [2Fe-2S] ferredoxin + 8 H+ <=> Dihydrolipoylprotein + [Fe-S] cluster scaffold protein + 2 Hydrogen sulfide + 4 Fe2+ + 2 L-Methionine + 2 5'-Deoxyadenosine + 2 Oxidized [2Fe-2S] ferredoxin (R12424, EC 2.8.1.8). Catalysed by lipoyl synthase: lipA.

[Thiamine salvage pathway, HMP/HET => TMP (module M00899, complete in this genome)]
(1) 5-(2-Hydroxyethyl)-4-methylthiazole <=> 4-Methyl-5-(2-phosphooxyethyl)thiazole. ATP + 5-(2-Hydroxyethyl)-4-methylthiazole <=> ADP + 4-Methyl-5-(2-phosphooxyethyl)thiazole (R04448, EC 2.7.1.50). Catalysed by hydroxyethylthiazole kinase: thiM (KPS_003454).
(2) New starting compound: 4-Amino-5-hydroxymethyl-2-methylpyrimidine <=> 4-Amino-2-methyl-5-(phosphooxymethyl)pyrimidine. ATP + 4-Amino-5-hydroxymethyl-2-methylpyrimidine <=> ADP + 4-Amino-2-methyl-5-(phosphooxymethyl)pyrimidine (R03471, EC 2.7.1.49). Catalysed by hydroxymethylpyrimidine/phosphomethylpyrimidine kinase: thiD (KPS_001657).
(3) 4-Amino-2-methyl-5-(phosphooxymethyl)pyrimidine <=> 4-Amino-5-hydroxymethyl-2-methylpyrimidine diphosphate. ATP + 4-Amino-2-methyl-5-(phosphooxymethyl)pyrimidine <=> ADP + 4-Amino-5-hydroxymethyl-2-methylpyrimidine diphosphate (R04509, EC 2.7.4.7). Catalysed by hydroxymethylpyrimidine/phosphomethylpyrimidine kinase: thiD.
(4) 4-Amino-5-hydroxymethyl-2-methylpyrimidine diphosphate + 4-Methyl-5-(2-phosphooxyethyl)thiazole <=> Thiamin monophosphate. 4-Amino-5-hydroxymethyl-2-methylpyrimidine diphosphate + 4-Methyl-5-(2-phosphooxyethyl)thiazole <=> Diphosphate + Thiamin monophosphate (R03223, EC 2.5.1.3). Catalysed by thiamine-phosphate pyrophosphorylase: thiE (KPS_000987), thiE (KPS_003455).

[UDP-GalNAcA biosynthesis, UDP-GlcNAc => UDP-GalNAcA (module M01036, complete in this genome)]
(1) UDP-N-acetyl-alpha-D-glucosamine <=> UDP-N-acetyl-2-amino-2-deoxy-D-glucuronate. UDP-N-acetyl-alpha-D-glucosamine + 2 NAD+ + H2O <=> UDP-N-acetyl-2-amino-2-deoxy-D-glucuronate + 2 NADH + 2 H+ (R00421, EC 1.1.1.136). Catalysed by UDP-N-acetyl-D-glucosamine/UDP-N-acetyl-D-galactosamine dehydrogenase: KPS_002901.
(2) UDP-N-acetyl-2-amino-2-deoxy-D-glucuronate <=> UDP-N-acetyl-D-galactosaminuronic acid (R08706, EC 5.1.3.45). Catalysed by UDP-N-acetylglucosamine/UDP-N-acetyl-alpha-D-glucosaminouronate 4-epimerase: KPS_002648.
(3) From the substrate of step 1: UDP-N-acetyl-alpha-D-glucosamine <=> UDP-N-acetyl-D-galactosamine (R00418, EC 5.1.3.7). Catalysed by UDP-N-acetylglucosamine/UDP-N-acetyl-alpha-D-glucosaminouronate 4-epimerase: KPS_002648.
(4) UDP-N-acetyl-D-galactosamine <=> UDP-N-acetyl-D-galactosaminuronic acid. UDP-N-acetyl-D-galactosamine + 2 NAD+ + H2O <=> UDP-N-acetyl-D-galactosaminuronic acid + 2 NADH + 2 H+ (R06894, EC 1.1.1.-). Catalysed by UDP-N-acetyl-D-glucosamine/UDP-N-acetyl-D-galactosamine dehydrogenase: KPS_002901.

[C10-C20 isoprenoid biosynthesis, bacteria (module M00364, complete in this genome)]
(1) Dimethylallyl diphosphate + Isopentenyl diphosphate <=> Geranyl diphosphate. Dimethylallyl diphosphate + Isopentenyl diphosphate <=> Diphosphate + Geranyl diphosphate (R01658, EC 2.5.1.1). Catalysed by geranylgeranyl diphosphate synthase, type II: KPS_000147.
(2) Geranyl diphosphate + Isopentenyl diphosphate <=> trans,trans-Farnesyl diphosphate. Geranyl diphosphate + Isopentenyl diphosphate <=> Diphosphate + trans,trans-Farnesyl diphosphate (R02003, EC 2.5.1.10). Catalysed by geranylgeranyl diphosphate synthase, type II: KPS_000147.
(3) trans,trans-Farnesyl diphosphate + Isopentenyl diphosphate <=> Geranylgeranyl diphosphate. trans,trans-Farnesyl diphosphate + Isopentenyl diphosphate <=> Diphosphate + Geranylgeranyl diphosphate (R02061, EC 2.5.1.29). Catalysed by geranylgeranyl diphosphate synthase, type II: KPS_000147.

[Proline biosynthesis, glutamate => proline (module M00015, complete in this genome)]
(1) L-Glutamate <=> L-Glutamyl 5-phosphate. ATP + L-Glutamate <=> ADP + L-Glutamyl 5-phosphate (R00239, EC 2.7.2.11). Catalysed by glutamate 5-kinase: proB (KPS_001658).
(2) L-Glutamyl 5-phosphate <=> L-Glutamate 5-semialdehyde. L-Glutamate 5-semialdehyde + Orthophosphate + NADP+ <=> L-Glutamyl 5-phosphate + NADPH + H+ (R03313, EC 1.2.1.41). Catalysed by glutamate-5-semialdehyde dehydrogenase: KPS_000734.
(3) L-Glutamate 5-semialdehyde <=> (S)-1-Pyrroline-5-carboxylate. L-Glutamate 5-semialdehyde <=> (S)-1-Pyrroline-5-carboxylate + H2O (R03314). Non-enzymatic.
(4) (S)-1-Pyrroline-5-carboxylate <=> L-Proline. L-Proline + NADP+ <=> (S)-1-Pyrroline-5-carboxylate + NADPH + H+ (R01251, EC 1.5.1.2). Catalysed by pyrroline-5-carboxylate reductase: proC (KPS_003618).

[UDP-Glc biosynthesis, Glc => UDP-Glc (module M00549, complete in this genome)]
(1) alpha-D-Glucose <=> alpha-D-Glucose 6-phosphate. Reaction R01786 (KPS_001093), as in step 1 of module M00001.
(2) alpha-D-Glucose 6-phosphate <=> D-Glucose 1-phosphate. D-Glucose 1-phosphate <=> alpha-D-Glucose 6-phosphate (R00959, EC 5.4.2.2). Catalysed by phosphoglucomutase: pgm (KPS_000327); phosphomannomutase / phosphoglucomutase: KPS_003103.
(3) D-Glucose 1-phosphate <=> UDP-glucose. UTP + D-Glucose 1-phosphate <=> Diphosphate + UDP-glucose (R00289, EC 2.7.7.9). Catalysed by UTP--glucose-1-phosphate uridylyltransferase: galU (KPS_000078), KPS_003629.

[Phosphatidylethanolamine (PE) biosynthesis, PA => PS => PE (module M00093, complete in this genome)]
(1) Phosphatidate <=> CDP-diacylglycerol. CTP + Phosphatidate <=> Diphosphate + CDP-diacylglycerol (R01799, EC 2.7.7.41). Catalysed by phosphatidate cytidylyltransferase: KPS_003362.
(2) CDP-diacylglycerol <=> Phosphatidylserine. CDP-diacylglycerol + L-Serine <=> CMP + Phosphatidylserine (R01800, EC 2.7.8.8). Catalysed by CDP-diacylglycerol---serine O-phosphatidyltransferase: pssA (KPS_002039).
(3) Phosphatidylserine <=> Phosphatidylethanolamine. Phosphatidylserine <=> Phosphatidylethanolamine + CO2 (R02055, EC 4.1.1.65). Catalysed by phosphatidylserine decarboxylase: KPS_002038.

[Arginine biosynthesis, ornithine => arginine (module M00844, complete in this genome)]
(1) Carbamoyl phosphate + L-Ornithine <=> L-Citrulline. Carbamoyl phosphate + L-Ornithine <=> Orthophosphate + L-Citrulline (R01398, EC 2.1.3.3). Catalysed by ornithine carbamoyltransferase: argF (KPS_000066).
(2) L-Citrulline + L-Aspartate <=> N-(L-Arginino)succinate. ATP + L-Citrulline + L-Aspartate <=> AMP + Diphosphate + N-(L-Arginino)succinate (R01954, EC 6.3.4.5). Catalysed by argininosuccinate synthase: KPS_000067.
(3) N-(L-Arginino)succinate <=> L-Arginine + Fumarate. N-(L-Arginino)succinate <=> Fumarate + L-Arginine (R01086, EC 4.3.2.1). Catalysed by argininosuccinate lyase: argH (KPS_000068).

[Heme biosynthesis, archaea, siroheme => heme (module M00847, complete in this genome)]
(1) Siroheme <=> 12,18-Didecarboxysiroheme. Siroheme <=> 12,18-Didecarboxysiroheme + 2 CO2 (R12000, EC 4.1.1.111). Catalysed by siroheme decarboxylase: KPS_003345.
(2) 12,18-Didecarboxysiroheme <=> Fe-coproporphyrin III (R12001). Catalysed by Fe-coproporphyrin III synthase: ahbC (KPS_003348).
(3) Fe-coproporphyrin III <=> Heme. Fe-coproporphyrin III + 2 S-Adenosyl-L-methionine <=> Heme + 2 CO2 + 2 5'-Deoxyadenosine + 2 L-Methionine (R12002, EC 1.3.98.6). Catalysed by AdoMet-dependent heme synthase: ahbD (KPS_003346).

[GDP-Man biosynthesis, Fru-6P => GDP-Man (module M01000, complete in this genome)]
(1) D-Fructose 6-phosphate <=> D-Mannose 6-phosphate. D-Mannose 6-phosphate <=> D-Fructose 6-phosphate (R00772, EC 5.3.1.8). Catalysed by mannose-1-phosphate guanylyltransferase / mannose-6-phosphate isomerase: KPS_003123.
(2) D-Mannose 6-phosphate <=> D-Mannose 1-phosphate (R01818, EC 5.4.2.8). Catalysed by phosphomannomutase / phosphoglucomutase: KPS_003103.
(3) D-Mannose 1-phosphate <=> GDP-mannose. GTP + D-Mannose 1-phosphate <=> Diphosphate + GDP-mannose (R00885, EC 2.7.7.13). Catalysed by mannose-1-phosphate guanylyltransferase / mannose-6-phosphate isomerase: KPS_003123.

[Cysteine biosynthesis, serine => cysteine (module M00021, complete in this genome)]
(1) L-Serine <=> O-Acetyl-L-serine. L-Serine + Acetyl-CoA <=> O-Acetyl-L-serine + CoA (R00586, EC 2.3.1.30). Catalysed by serine O-acetyltransferase: KPS_003078.
(2) O-Acetyl-L-serine + Hydrogen sulfide <=> L-Cysteine. O-Acetyl-L-serine + Hydrogen sulfide <=> L-Cysteine + Acetate (R00897, EC 2.5.1.47). Catalysed by cysteine synthase: cysK (KPS_003079).

[Phosphate acetyltransferase-acetate kinase pathway, acetyl-CoA => acetate (module M00579, complete in this genome)]
(1) Acetyl-CoA <=> Acetyl phosphate. Acetyl-CoA + Orthophosphate <=> CoA + Acetyl phosphate (R00230, EC 2.3.1.8). Catalysed by phosphate acetyltransferase: pta (KPS_002108).
(2) Acetyl phosphate <=> Acetate. ATP + Acetate <=> ADP + Acetyl phosphate (R00315, EC 2.7.2.1). Catalysed by acetate kinase: KPS_002109.

[Proline degradation, proline => glutamate (module M00970, complete in this genome)]
(1) L-Proline <=> (S)-1-Pyrroline-5-carboxylate. L-Proline + Quinone <=> (S)-1-Pyrroline-5-carboxylate + Hydroquinone (R01253, EC 1.5.5.2). Catalysed by RHH-type transcriptional regulator, proline utilization regulon repressor / proline dehydrogenase / delta 1-pyrroline-5-carboxylate dehydrogenase: KPS_002453.
(2) (S)-1-Pyrroline-5-carboxylate <=> L-Glutamate 5-semialdehyde. L-Glutamate 5-semialdehyde <=> (S)-1-Pyrroline-5-carboxylate + H2O (R03314). Non-enzymatic.
(3) L-Glutamate 5-semialdehyde <=> L-Glutamate. L-Glutamate 5-semialdehyde + NADP+ + H2O <=> L-Glutamate + NADPH + H+ (R13148, EC 1.2.1.88). Catalysed by RHH-type transcriptional regulator, proline utilization regulon repressor / proline dehydrogenase / delta 1-pyrroline-5-carboxylate dehydrogenase: KPS_002453.

[UDP-GlcA/GalA biosynthesis, UDP-Glc => UDP-GlcA => UDP-GalA (module M00999, complete in this genome)]
(1) UDP-glucose <=> UDP-glucuronate. UDP-glucose + H2O + 2 NAD+ <=> UDP-glucuronate + 2 NADH + 2 H+ (R00286, EC 1.1.1.22). Catalysed by UDPglucose 6-dehydrogenase: KPS_000381.
(2) UDP-glucuronate <=> UDP-D-galacturonate (R01385, EC 5.1.3.6). Catalysed by UDP-glucuronate 4-epimerase: KPS_002289.

[UDP-Galf biosynthesis, UDP-Glc => UDP-Galf (module M01004, complete in this genome)]
(1) UDP-glucose <=> UDP-alpha-D-galactose (R00291, EC 5.1.3.2). Catalysed by UDP-glucose 4-epimerase: galE (KPS_000159).
(2) UDP-alpha-D-galactose <=> UDP-alpha-D-galactofuranose (R00505, EC 5.4.99.9). Catalysed by UDP-galactopyranose mutase: KPS_002176.

[Reductive pentose phosphate cycle (Calvin cycle) (module M00165, partly present)]
(1) CO2 + D-Ribulose 1,5-bisphosphate <=> 3-Phospho-D-glycerate. Reaction R00024.
(2) 3-Phospho-D-glycerate <=> 3-Phospho-D-glyceroyl phosphate. Reaction R01512 (KPS_001174), as in step 7 of module M00001.
(3) 3-Phospho-D-glyceroyl phosphate <=> D-Glyceraldehyde 3-phosphate. Reaction R01061 (gap), as in step 6 of module M00001.
(4) D-Glyceraldehyde 3-phosphate <=> Glycerone phosphate. Reaction R01015 (tpiA), as in step 5 of module M00001.
(5) D-Glyceraldehyde 3-phosphate + Glycerone phosphate <=> D-Fructose 1,6-bisphosphate. Reaction R01068 (fba, KPS_001997), as in step 4 of module M00001.
(6) D-Fructose 1,6-bisphosphate <=> D-Fructose 6-phosphate. D-Fructose 1,6-bisphosphate + H2O <=> D-Fructose 6-phosphate + Orthophosphate (R00762, EC 3.1.3.11). Catalysed by fructose-1,6-bisphosphatase II: glpX (KPS_000227); fructose-1,6-bisphosphatase I: fbp (KPS_000523).
(7) D-Fructose 6-phosphate + D-Glyceraldehyde 3-phosphate <=> D-Erythrose 4-phosphate + D-Xylulose 5-phosphate. Reaction R01067 (tkt), as in step 1 of module M00007.
(8) D-Erythrose 4-phosphate + Glycerone phosphate <=> Sedoheptulose 1,7-bisphosphate. Sedoheptulose 1,7-bisphosphate <=> Glycerone phosphate + D-Erythrose 4-phosphate (R01829, EC 4.1.2.13). Catalysed by fructose-bisphosphate aldolase, class II: fba.
(9) From the product of step 7: D-Erythrose 4-phosphate + D-Fructose 6-phosphate <=> Sedoheptulose 7-phosphate + D-Glyceraldehyde 3-phosphate. Reaction R08575 (fsa), as in step 2 of module M00007.
(10) From the product of step 8: Sedoheptulose 1,7-bisphosphate <=> Sedoheptulose 7-phosphate. Reaction R01845.
(11) Sedoheptulose 7-phosphate + D-Glyceraldehyde 3-phosphate <=> D-Ribose 5-phosphate + D-Xylulose 5-phosphate. Reaction R01641 (tkt), as in step 3 of module M00007.
(12) D-Ribose 5-phosphate <=> D-Ribulose 5-phosphate. Reaction R01056 (rpiB), as in step 5 of module M00007.
(13) From the product of step 11: D-Xylulose 5-phosphate <=> D-Ribulose 5-phosphate. Reaction R01529 (rpe), as in step 4 of module M00007.
(14) D-Ribulose 5-phosphate <=> D-Ribulose 1,5-bisphosphate. Reaction R01523.

[De novo purine biosynthesis, PRPP + glutamine => IMP (module M00048, partly present)]
(1) 5-Phospho-alpha-D-ribose 1-diphosphate + L-Glutamine <=> 5-Phosphoribosylamine. 5-Phosphoribosylamine + Diphosphate + L-Glutamate <=> L-Glutamine + 5-Phospho-alpha-D-ribose 1-diphosphate + H2O (R01072, EC 2.4.2.14). Catalysed by amidophosphoribosyltransferase: purF (KPS_002678).
(2) 5-Phosphoribosylamine <=> 5'-Phosphoribosylglycinamide. Reaction R04144.
(3) 5'-Phosphoribosylglycinamide <=> 5'-Phosphoribosyl-N-formylglycinamide. 10-Formyltetrahydrofolate + 5'-Phosphoribosylglycinamide <=> Tetrahydrofolate + 5'-Phosphoribosyl-N-formylglycinamide (R04325, EC 2.1.2.2). Catalysed by phosphoribosylglycinamide formyltransferase 1: purN (KPS_003199). Alternatively: Formate + ATP + 5'-Phosphoribosylglycinamide <=> ADP + Orthophosphate + 5'-Phosphoribosyl-N-formylglycinamide (R06974, EC 6.3.1.21). Catalysed by phosphoribosylglycinamide formyltransferase 2: purT (KPS_003186).
(4) 5'-Phosphoribosyl-N-formylglycinamide <=> 2-(Formamido)-N1-(5'-phosphoribosyl)acetamidine. ATP + 5'-Phosphoribosyl-N-formylglycinamide + L-Glutamine + H2O <=> ADP + Orthophosphate + 2-(Formamido)-N1-(5'-phosphoribosyl)acetamidine + L-Glutamate (R04463, EC 6.3.5.3). Catalysed by phosphoribosylformylglycinamidine synthase subunit PurQ / glutaminase: KPS_000553; phosphoribosylformylglycinamidine synthase subunit PurSL: KPS_002890.
(5) 2-(Formamido)-N1-(5'-phosphoribosyl)acetamidine <=> Aminoimidazole ribotide. ATP + 2-(Formamido)-N1-(5'-phosphoribosyl)acetamidine <=> ADP + Orthophosphate + Aminoimidazole ribotide (R04208, EC 6.3.3.1). Catalysed by phosphoribosylformylglycinamidine cyclo-ligase: purM (KPS_000304).
(6) Aminoimidazole ribotide <=> 5-Carboxyamino-1-(5-phospho-D-ribosyl)imidazole. Reaction R07404.
(7) 5-Carboxyamino-1-(5-phospho-D-ribosyl)imidazole <=> 1-(5-Phospho-D-ribosyl)-5-amino-4-imidazolecarboxylate (R07405, EC 5.4.99.18). Catalysed by 5-(carboxyamino)imidazole ribonucleotide mutase: purE (KPS_001969).
(8) 1-(5-Phospho-D-ribosyl)-5-amino-4-imidazolecarboxylate <=> 1-(5'-Phosphoribosyl)-5-amino-4-(N-succinocarboxamide)-imidazole. ATP + 1-(5-Phospho-D-ribosyl)-5-amino-4-imidazolecarboxylate + L-Aspartate <=> ADP + Orthophosphate + 1-(5'-Phosphoribosyl)-5-amino-4-(N-succinocarboxamide)-imidazole (R04591, EC 6.3.2.6). Catalysed by phosphoribosylaminoimidazole-succinocarboxamide synthase: KPS_003246.
(9) 1-(5'-Phosphoribosyl)-5-amino-4-(N-succinocarboxamide)-imidazole <=> 1-(5'-Phosphoribosyl)-5-amino-4-imidazolecarboxamide. 1-(5'-Phosphoribosyl)-5-amino-4-(N-succinocarboxamide)-imidazole <=> Fumarate + 1-(5'-Phosphoribosyl)-5-amino-4-imidazolecarboxamide (R04559, EC 4.3.2.2). Catalysed by adenylosuccinate lyase: purB.
(10) 1-(5'-Phosphoribosyl)-5-amino-4-imidazolecarboxamide <=> 1-(5'-Phosphoribosyl)-5-formamido-4-imidazolecarboxamide. 10-Formyltetrahydrofolate + 1-(5'-Phosphoribosyl)-5-amino-4-imidazolecarboxamide <=> Tetrahydrofolate + 1-(5'-Phosphoribosyl)-5-formamido-4-imidazolecarboxamide (R04560, EC 2.1.2.3). Catalysed by phosphoribosylaminoimidazolecarboxamide formyltransferase / IMP cyclohydrolase: KPS_002185.
(11) 1-(5'-Phosphoribosyl)-5-formamido-4-imidazolecarboxamide <=> IMP. IMP + H2O <=> 1-(5'-Phosphoribosyl)-5-formamido-4-imidazolecarboxamide (R01127, EC 3.5.4.10). Catalysed by phosphoribosylaminoimidazolecarboxamide formyltransferase / IMP cyclohydrolase: KPS_002185.

[Cobalamin biosynthesis, anaerobic, uroporphyrinogen III => sirohydrochlorin => cobyrinate a,c-diamide (module M00924, partly present)]
(1) Uroporphyrinogen III <=> Precorrin 2. 2 S-Adenosyl-L-methionine + Uroporphyrinogen III <=> 2 S-Adenosyl-L-homocysteine + Precorrin 2 (R03194, EC 2.1.1.107). Catalysed by uroporphyrinogen III methyltransferase / synthase: cobA (KPS_003197).
(2) Precorrin 2 <=> Sirohydrochlorin. Precorrin 2 + NAD+ <=> Sirohydrochlorin + NADH + H+ (R03947, EC 1.3.1.76). Catalysed by precorrin-2 dehydrogenase: KPS_000400.
(3) Sirohydrochlorin <=> Cobalt-sirohydrochlorin. Reaction R05807.
(4) Cobalt-sirohydrochlorin <=> Cobalt-factor III. Cobalt-sirohydrochlorin + S-Adenosyl-L-methionine <=> Cobalt-factor III + S-Adenosyl-L-homocysteine (R05808, EC 2.1.1.151). Catalysed by precorrin-2/cobalt-factor-2 C20-methyltransferase: cobI (KPS_001791).
(5) Cobalt-factor III <=> Cobalt-precorrin 4. S-Adenosyl-L-methionine + Cobalt-factor III + Reduced acceptor <=> S-Adenosyl-L-homocysteine + Cobalt-precorrin 4 + Acceptor (R11580, EC 2.1.1.272). Catalysed by precorrin-3B C17-methyltransferase / cobalt-factor III methyltransferase: cobJ (KPS_002907).
(6) Cobalt-precorrin 4 <=> Cobalt-precorrin 5A. Cobalt-precorrin 4 + S-Adenosyl-L-methionine <=> Cobalt-precorrin 5A + S-Adenosyl-L-homocysteine (R05810, EC 2.1.1.271). Catalysed by precorrin-4/cobalt-precorrin-4 C11-methyltransferase: cobM (KPS_001449).
(7) Cobalt-precorrin 5A <=> Cobalt-precorrin 5B. Cobalt-precorrin 5A + H2O <=> Cobalt-precorrin 5B + Acetaldehyde (R07772, EC 3.7.1.12). Catalysed by cobalt-precorrin 5A hydrolase: KPS_002908.
(8) Cobalt-precorrin 5B <=> Cobalt-precorrin 6. Cobalt-precorrin 5B + S-Adenosyl-L-methionine <=> Cobalt-precorrin 6 + S-Adenosyl-L-homocysteine (R07773, EC 2.1.1.195). Catalysed by cobalt-precorrin-5B (C1)-methyltransferase: cbiD (KPS_001446).
(9) Cobalt-precorrin 6 <=> Cobalt-dihydro-precorrin 6. Reaction R05812.
(10) Cobalt-dihydro-precorrin 6 <=> Cobalt-precorrin 7. Cobalt-dihydro-precorrin 6 + S-Adenosyl-L-methionine <=> Cobalt-precorrin 7 + S-Adenosyl-L-homocysteine + CO2 (R07774, EC 2.1.1.196). Catalysed by precorrin-6B C5,15-methyltransferase / cobalt-precorrin-6B C5,C15-methyltransferase: cbiE (KPS_001447).
(11) Cobalt-precorrin 7 <=> Cobalt-precorrin 8. Cobalt-precorrin 7 + S-Adenosyl-L-methionine <=> Cobalt-precorrin 8 + S-Adenosyl-L-homocysteine (R07775, EC 2.1.1.289). Catalysed by precorrin-6B C5,15-methyltransferase / cobalt-precorrin-6B C5,C15-methyltransferase: cbiE.
(12) Cobalt-precorrin 8 <=> Cobyrinate (R05814, EC 5.4.99.60). Catalysed by precorrin-8X/cobalt-precorrin-8 methylmutase: KPS_002618.
(13) Cobyrinate <=> Cob(II)yrinate a,c diamide. Reaction R05815.

[Tetrahydrofolate biosynthesis, GTP => THF (module M00126, partly present)]
(1) GTP <=> Formamidopyrimidine nucleoside triphosphate. Reaction R00428 (folE2), as in step 1 of module M00988.
(2) Formamidopyrimidine nucleoside triphosphate <=> 2,5-Diaminopyrimidine nucleoside triphosphate. Reaction R05046 (folE2), as in step 2 of module M00988.
(3) 2,5-Diaminopyrimidine nucleoside triphosphate <=> 2,5-Diamino-6-(5'-triphosphoryl-3',4'-trihydroxy-2'-oxopentyl)-amino-4-oxopyrimidine. Reaction R05048 (folE2), as in step 3 of module M00988.
